Penicillin and cephalosporin biosynthesis - Bacillus sp. LM 4-2
KEGG pathway balm00311
Organism: Bacillus sp. LM 4-2 (Prokaryotes > Bacteria > Bacilli > Bacillus)
Derived from the reference map by orthology, which does not show that the pathway is active here.
Class: Metabolism > Biosynthesis of other secondary metabolites

Reactions
- Cephalosporin C => Deacetylcephalosporin C. Cephalosporin C + H2O <=> Deacetylcephalosporin C + Acetate (R03062, EC 3.1.1.41). Catalysed by cephalosporin-C deacetylase: BsLM_0331.
- Penicillin => 6-Aminopenicillanate. Penicillin + H2O <=> Carboxylate + 6-Aminopenicillanate (R02170, EC 3.5.1.11). Catalysed by penicillin V amidase: BsLM_3997.
- Penicillin => Penicilloic acid. Penicillin + H2O <=> Penicilloic acid (R06363, EC 3.5.2.6). Catalysed by beta-lactamase class A: BsLM_2003.
